Lysine biosynthesis in Lactobacillus delbrueckii subsp. allosunkii
Subsystem of Lactobacillus delbrueckii subsp. sunkii strain JCM 17838 (Tjmoutinho/Lactobacillus), a genome-scale metabolic model of Lactobacillus delbrueckii subsp. allosunkii. It holds 7 reactions and 4 genes.
The model file names no subsystems; reactions are grouped by the subsystem or pathway that their identifiers have in BiGG, VMH, KEGG or MetaCyc, so a group may be only a fragment of its pathway.

1. N6-Acetyl-LL-2,6-diaminoheptanedioate amidohydrolase, EC 3.5.1.47
   H2O + N-acetyl-LL-2,6-diaminopimelate ⇌ Acetate + LL-2,6-Diaminopimelate  (cytosol)
   Genes: 1050107_._4_._peg_._1032

2. LL-2,6-Diaminoheptanedioate 2-epimerase, EC 5.1.1.7
   LL-2,6-Diaminopimelate ⇌ meso-2,6-Diaminopimelate  (cytosol)
   Genes: 1050107_._4_._peg_._1036

3. meso-2,6-diaminoheptanedioate carboxy-lyase (L-lysine-forming), EC 4.1.1.20
   H+ + meso-2,6-Diaminopimelate → CO2 + L-Lysine  (cytosol)
   Genes: 1050107_._4_._peg_._1129

4. UDP-N-acetylmuramoyl-L-alanyl-D-glutamate:(L)-meso-2,6-diaminoheptanedioate gamma-ligase (ADP-forming), EC 6.3.2.13
   ATP + meso-2,6-Diaminopimelate + UDP-N-acetylmuramoyl-L-alanyl-D-glutamate → ADP + Phosphate + H+ + UDP-N-acetylmuramoyl-L-alanyl-D-gamma-glutamyl-meso-2-6-diaminopimelate  (cytosol)

5. UDP-N-acetylmuramoyl-L-alanyl-D-glutamyl-meso-2,6-diaminoheptanedioate:D-alanyl-D-alanine ligase(ADP-forming), EC 6.3.2.10, 6.3.2.15
   ATP + Ala-Ala + UDP-N-acetylmuramoyl-L-alanyl-D-gamma-glutamyl-meso-2-6-diaminopimelate → ADP + Phosphate + H+ + UDP-N-acetylmuramoyl-L-alanyl-D-glutamyl-6-carboxy-L-lysyl-D-alanyl- D-alanine  (cytosol)

6. rxn03012, EC 3.5.99.-
   L-2-Amino-6-oxopimelate → H2O + H+ + tetrahydrodipicolinate  (cytosol)

7. Acetyl-CoA:L-2,3,4,5-tetrahydrodipicolinate N2-acetyltransferase, EC 2.3.1.89
   H2O + Acetyl-CoA + tetrahydrodipicolinate ⇌ CoA + L-2-Acetamido-6-oxopimelate  (cytosol)
   Genes: 1050107_._4_._peg_._1033